One subsystem of Path2Models BMID000000142336, a genome-scale metabolic model of Anaerobaculum mobile (strain ATCC BAA-54 / DSM 13181 / NGA): 8 reactions and 5 genes.
The model assigns no subsystems; reactions are grouped by the KEGG pathway of their KEGG reaction, so a group may be only a fragment of its pathway. Arrows are two-way because the pipeline did not curate directions.

reaction | equation | compartment | EC | gene rule | PMID
ATP:alpha-D-glucose 6-phosphotransferase | H(+) + alpha-D-glucose 6-phosphate(2-) + ADP ⇌ ATP + alpha-D-glucose | intracellular | 2.7.1.1, 2.7.1.2 | Anamo_0236 | -
alpha-D-Glucose 6-phosphate phosphohydrolase | H2O + alpha-D-glucose 6-phosphate(2-) ⇌ phosphate + alpha-D-glucose | intracellular | 3.1.3.9 | Anamo_0236 | -
UTP:alpha-D-glucose-1-phosphate uridylyltransferase | H(+) + diphosphate(3-) + UDP-D-glucose(2-) ⇌ H(+) + UTP (3-) + alpha-D-glucose 1-phosphate(2-) | intracellular | 2.7.7.9 | Anamo_0670 | -
UTP:D-Tagatose 6-phosphate 1-phosphotransferase | 2 H(+) + D-tagatose 1,6-bisphosphate + UDP ⇌ UTP (3-) + D-tagatofuranose 6-phosphate(2-) | intracellular | 2.7.1.11 | Anamo_0574 or Anamo_1252 | -
ATP:D-tagatose-6-phosphate 1-phosphotransferase | H(+) + D-tagatose 1,6-bisphosphate + ADP ⇌ ATP + D-tagatofuranose 6-phosphate(2-) | intracellular | 2.7.1.11, 2.7.1.144, 2.7.1.145, 2.7.1.56 | Anamo_0574 or Anamo_1252 | -
CTP:D-Tagatose 6-phosphate 1-phosphotransferase | 2 H(+) + D-tagatose 1,6-bisphosphate + CDP ⇌ CTP(3-) + D-tagatofuranose 6-phosphate(2-) | intracellular | 2.7.1.11 | Anamo_0574 or Anamo_1252 | -
ITP:D-Tagatose 6-phosphate 1-phosphotransferase | 2 H(+) + D-tagatose 1,6-bisphosphate + IDP ⇌ ITP(3-) + D-tagatofuranose 6-phosphate(2-) | intracellular | 2.7.1.11 | Anamo_0574 or Anamo_1252 | -
UDP-glucose 4-epimerase | UDP-D-glucose(2-) ⇌ UDP-alpha-D-galactose | intracellular | 5.1.3.2 | Anamo_1700 | -

Genes: Anamo_0236, Anamo_0670, Anamo_0574, Anamo_1252, Anamo_1700

Subsystem: Galactose metabolism